Path2Models BMID000000141204: Lysine degradation
Organism: Staphylococcus epidermidis (strain ATCC 35984 / RP62A)
5 reactions and 8 genes.
The model assigns no subsystems; reactions are grouped by the KEGG pathway of their KEGG reaction, so a group may be only a fragment of its pathway. Arrows are two-way because the pipeline did not curate directions.

- CoA + acetoacetyl-CoA(4-) <-> 2 acetyl-CoA(4-) in the intracellular. Acetyl-CoA:acetyl-CoA C-acetyltransferase (EC 2.3.1.16, 2.3.1.9), encoded by SERP0032 or SERP0220.
- a 2-oxocarboxylate + D-lysinium(1+) <-> a D-amino acid + 6-amino-2-oxohexanoic acid zwitterion in the intracellular. D-Lysine:2-oxocarboxylate aminotransferase (EC 2.6.1.21), encoded by SERP1309.
- 2 H(+) + 2-oxoadipate(2-) + Enzyme N6-(lipoyl)lysine <-> CO(2) + [Dihydrolipoyllysine-residue succinyltransferase] S-glutaryldihydrolipoyllysine in the intracellular. 2-Oxoadipate:lipoamde 2-oxidoreductase(decarboxylating and acceptor-succinylating) (EC 1.2.4.2), encoded by SERP0986.
- dihydrolipoylprotein + glutaryl-CoA(5-) <-> CoA + [Dihydrolipoyllysine-residue succinyltransferase] S-glutaryldihydrolipoyllysine in the intracellular. Glutaryl-CoA:dihydrolipoamide S-succinyltransferase (EC 2.3.1.61), encoded by SERP0985.
- H2O + NAD(+) + 4-trimethylammoniobutanal <-> 2 H(+) + NADH(2-) + 4-(trimethylammonio)butanoate in the intracellular. 4-Trimethylammoniobutanal:NAD+ 1-oxidoreductase (EC 1.2.1.3, 1.2.1.47), encoded by SERP1456 or SERP1729 or SERP2084.

Genes: SERP0032, SERP0220, SERP1309, SERP0986, SERP1456, SERP1729, SERP2084, SERP0985